Lactobacillus rhamnosus strain 214_LRHA (Tjmoutinho/Lactobacillus): Anthocyanin biosynthesis
Organism: Lacticaseibacillus rhamnosus
6 reactions and 1 gene.
The model file names no subsystems; reactions are grouped by the subsystem or pathway that their identifiers have in BiGG, VMH, KEGG or MetaCyc, so a group may be only a fragment of its pathway.

- 4-Coumaroyl-CoA + Pelargonin <=> CoA + Pelargonidin 3-O-beta-D-glucoside 5-O-(6-coumaroyl-beta-D-glucoside) in the cytosol. hydroxycinnamoyl-CoA:anthocyanidin 3,5-diglucoside 5-O-glucoside-6'''-O-hydroxycinnamoyltransferase (EC 2.3.1.153), encoded by 47715__SBML_DOTfSBML_DOT__peg_._429.
- Caffeoyl-CoA + Cyanin <=> CoA + Cyanidin 3-glucoside 5-caffeoylglucoside in the cytosol. hydroxycinnamoyl-CoA:anthocyanidin 3,5-diglucoside 5-O-glucoside-6'''-O-hydroxycinnamoyltransferase (EC 2.3.1.153), encoded by 47715__SBML_DOTfSBML_DOT__peg_._429.
- Caffeoyl-CoA + Delphin <=> CoA + Delphinidin 3-glucoside 5-caffoyl-glucoside in the cytosol. hydroxycinnamoyl-CoA:anthocyanidin 3,5-diglucoside 5-O-glucoside-6'''-O-hydroxycinnamoyltransferase (EC 2.3.1.153), encoded by 47715__SBML_DOTfSBML_DOT__peg_._429.
- 4-Coumaroyl-CoA + Delphin <=> CoA + Delphinidin 3-O-beta-D-glucoside 5-O-(6-coumaroyl-beta-D-glucoside) in the cytosol. hydroxycinnamoyl-CoA:anthocyanidin 3,5-diglucoside 5-O-glucoside-6'''-O-hydroxycinnamoyltransferase (EC 2.3.1.153), encoded by 47715__SBML_DOTfSBML_DOT__peg_._429.
- Caffeoyl-CoA + Pelargonin <=> CoA + Pelargonidin 3-glucoside 5-caffeoylglucoside in the cytosol. hydroxycinnamoyl-CoA:anthocyanidin 3,5-diglucoside 5-O-glucoside-6'''-O-hydroxycinnamoyltransferase (EC 2.3.1.153), encoded by 47715__SBML_DOTfSBML_DOT__peg_._429.
- 4-Coumaroyl-CoA + Cyanin <=> CoA + Cyanidin 3-O-beta-D-glucoside 5-O-(6-coumaroyl-beta-D-glucoside) in the cytosol. hydroxycinnamoyl-CoA:anthocyanidin 3,5-diglucoside 5-O-glucoside-6'''-O-hydroxycinnamoyltransferase (EC 2.3.1.153), encoded by 47715__SBML_DOTfSBML_DOT__peg_._429.